Vitamin A metabolism in Salmonella enterica subsp enterica serovar Heidelberg str 41566
Subsystem of AGORA2 Salmonella enterica subsp enterica serovar Heidelberg str 41566, a genome-scale metabolic model of Salmonella enterica subsp enterica serovar Heidelberg str 41566, version 2.01. It holds 4 reactions and 9 genes.

- NAD+ + All-trans-Retinol <-> H+ + NADH + All-trans-Retinal in the cytosol. Retinol Dehydrogenase (All-Trans) (EC 1.1.1.1, 1.1.1.105), encoded by WP_000152574.1 or SEEH1566_RS28020 or SEEH1566_RS39035 or SEEH1566_RS42765 or WP_000864920.1.
- All-trans-Retinol <-> 11-cis-retinol in the cytosol. Retinol Isomerase (11-Cis) (EC 5.2.1.7), encoded by WP_001216339.1.
- Palmitoyl-CoA (n-C16:0CoA) + 11-cis-retinol <-> 11-Cis-Retinyl-Palmitate + CoA in the cytosol. Long-Chain-Alcohol O-Fatty-Acyltransferase (EC 2.3.1.75, 2.3.1.76, 2.3.1.135), encoded by WP_000086692.1 or SEEH1566_RS47855 or WP_000582915.1.
- Acyl coenzyme A + All-trans-Retinol <-> Retinyl Ester + CoA + H+ in the cytosol. Acyl-CoA:retinol O-acyltransferase, encoded by WP_000582915.1 or WP_000086692.1 or SEEH1566_RS47855.

Genes: WP_000086692.1, SEEH1566_RS47855, WP_000582915.1, WP_000152574.1, SEEH1566_RS28020, SEEH1566_RS39035, SEEH1566_RS42765, WP_000864920.1, WP_001216339.1